Pathway: Metabolic pathways - Serratia nevei (part 3 of 10)
KEGG pathway snev01100
Organism: Serratia nevei (Prokaryotes > Bacteria > Enterobacteria > Serratia)
Derived from the reference map by orthology, which does not show that the pathway is active here.

## Phenylacetate degradation, phenylaxetate => acetyl-CoA/succinyl-CoA (module M00878, complete in this genome)
4) 2-Oxepin-2(3H)-ylideneacetyl-CoA <=> 3-Oxo-5,6-dehydrosuberyl-CoA semialdehyde. 2-Oxepin-2(3H)-ylideneacetyl-CoA + H2O <=> 3-Oxo-5,6-dehydrosuberyl-CoA semialdehyde (R09836, EC 3.3.2.12). Catalysed by oxepin-CoA hydrolase / 3-oxo-5,6-dehydrosuberyl-CoA semialdehyde dehydrogenase: paaZ (OI978_17000).
5) 3-Oxo-5,6-dehydrosuberyl-CoA semialdehyde <=> 3-Oxo-5,6-dehydrosuberyl-CoA. 3-Oxo-5,6-dehydrosuberyl-CoA semialdehyde + NADP+ + H2O <=> 3-Oxo-5,6-dehydrosuberyl-CoA + NADPH + H+ (R09820, EC 1.2.1.91). Catalysed by oxepin-CoA hydrolase / 3-oxo-5,6-dehydrosuberyl-CoA semialdehyde dehydrogenase: paaZ.
6) 3-Oxo-5,6-dehydrosuberyl-CoA <=> 5-Carboxy-2-pentenoyl-CoA. 3-Oxo-5,6-dehydrosuberyl-CoA + CoA <=> 5-Carboxy-2-pentenoyl-CoA + Acetyl-CoA (R09839, EC 2.3.1.223). Catalysed by 3-oxo-5,6-didehydrosuberyl-CoA/3-oxoadipyl-CoA thiolase: pcaF (OI978_16950); 2-(1,2-epoxy-1,2-dihydrophenyl)acetyl-CoA isomerase: paaG.
7) 5-Carboxy-2-pentenoyl-CoA <=> (3S)-3-Hydroxyadipyl-CoA. 5-Carboxy-2-pentenoyl-CoA + H2O <=> (3S)-3-Hydroxyadipyl-CoA (R06942, EC 4.2.1.17). Catalysed by enoyl-CoA hydratase: OI978_16970; 3-hydroxyacyl-CoA dehydrogenase / enoyl-CoA hydratase / 3-hydroxybutyryl-CoA epimerase: fadJ; 3-hydroxyacyl-CoA dehydrogenase / enoyl-CoA hydratase / 3-hydroxybutyryl-CoA epimerase / enoyl-CoA isomerase: fadB.
8) (3S)-3-Hydroxyadipyl-CoA <=> 3-Oxoadipyl-CoA. (3S)-3-Hydroxyadipyl-CoA + NAD+ <=> 3-Oxoadipyl-CoA + NADH + H+ (R06941, EC 1.1.1.157, 1.1.1.35). Catalysed by 3-hydroxybutyryl-CoA dehydrogenase: OI978_03825, OI978_16960, OI978_24490; 3-hydroxyacyl-CoA dehydrogenase / enoyl-CoA hydratase / 3-hydroxybutyryl-CoA epimerase: fadJ; 3-hydroxyacyl-CoA dehydrogenase / enoyl-CoA hydratase / 3-hydroxybutyryl-CoA epimerase / enoyl-CoA isomerase: fadB.
9) 3-Oxoadipyl-CoA <=> Succinyl-CoA. Succinyl-CoA + Acetyl-CoA <=> CoA + 3-Oxoadipyl-CoA (R00829, EC 2.3.1.16, 2.3.1.174). Catalysed by acetyl-CoA acyltransferase: fadA, fadI; 3-oxo-5,6-didehydrosuberyl-CoA/3-oxoadipyl-CoA thiolase: pcaF.

## Thiamine biosynthesis, prokaryotes, AIR (+ DXP/tyrosine) => TMP/TPP (module M00127, complete in this genome)
1) Sulfur-carrier protein <=> Adenylyl-[sulfur-carrier protein]. Sulfur-carrier protein + ATP <=> Adenylyl-[sulfur-carrier protein] + Diphosphate (R07459, EC 2.7.7.73). Catalysed by sulfur carrier protein ThiS adenylyltransferase: OI978_05115.
2) Adenylyl-[sulfur-carrier protein] <=> Thiocarboxy-[sulfur-carrier protein]. [Enzyme]-S-sulfanylcysteine + Adenylyl-[sulfur-carrier protein] + Reduced acceptor <=> AMP + Thiocarboxy-[sulfur-carrier protein] + [Enzyme]-cysteine + Acceptor (R07461, EC 2.8.1.4). Catalysed by tRNA uracil 4-sulfurtransferase: thiI (OI978_01600).
3) New starting compound: L-Tyrosine <=> Iminoglycine. L-Tyrosine + S-Adenosyl-L-methionine + Reduced acceptor <=> Iminoglycine + 4-Cresol + 5'-Deoxyadenosine + L-Methionine + Acceptor (R10246, EC 4.1.99.19). Catalysed by 2-iminoacetate synthase: thiH (OI978_05130).
4) 1-Deoxy-D-xylulose 5-phosphate + Iminoglycine + Thiocarboxy-[sulfur-carrier protein] <=> 2-[(2R,5Z)-2-Carboxy-4-methylthiazol-5(2H)-ylidene]ethyl phosphate. 1-Deoxy-D-xylulose 5-phosphate + Iminoglycine + Thiocarboxy-[sulfur-carrier protein] <=> 2-[(2R,5Z)-2-Carboxy-4-methylthiazol-5(2H)-ylidene]ethyl phosphate + Sulfur-carrier protein + 2 H2O (R10247, EC 2.8.1.10). Catalysed by thiazole synthase: OI978_05125.
5) 2-[(2R,5Z)-2-Carboxy-4-methylthiazol-5(2H)-ylidene]ethyl phosphate <=> 2-(2-Carboxy-4-methylthiazol-5-yl)ethyl phosphate. Reaction R09977. No gene is listed for this step.
6) New starting compound: Aminoimidazole ribotide <=> 4-Amino-2-methyl-5-(phosphooxymethyl)pyrimidine. Aminoimidazole ribotide + S-Adenosyl-L-methionine <=> 4-Amino-2-methyl-5-(phosphooxymethyl)pyrimidine + 5'-Deoxyadenosine + L-Methionine + Formate + CO (R03472, EC 4.1.99.17). Catalysed by phosphomethylpyrimidine synthase: thiC (OI978_05105).
7) 4-Amino-2-methyl-5-(phosphooxymethyl)pyrimidine <=> 4-Amino-5-hydroxymethyl-2-methylpyrimidine diphosphate. ATP + 4-Amino-2-methyl-5-(phosphooxymethyl)pyrimidine <=> ADP + 4-Amino-5-hydroxymethyl-2-methylpyrimidine diphosphate (R04509, EC 2.7.4.7). Catalysed by hydroxymethylpyrimidine/phosphomethylpyrimidine kinase: thiD (OI978_14010).
8) 4-Amino-5-hydroxymethyl-2-methylpyrimidine diphosphate + 2-(2-Carboxy-4-methylthiazol-5-yl)ethyl phosphate <=> Thiamin monophosphate. 4-Amino-5-hydroxymethyl-2-methylpyrimidine diphosphate + 2-(2-Carboxy-4-methylthiazol-5-yl)ethyl phosphate <=> Thiamin monophosphate + Diphosphate + CO2 (R10712, EC 2.5.1.3). Catalysed by thiamine-phosphate pyrophosphorylase: thiE (OI978_05110).
9) Thiamin monophosphate <=> Thiamin diphosphate. ATP + Thiamin monophosphate <=> ADP + Thiamin diphosphate (R00617, EC 2.7.4.16). Catalysed by thiamine-monophosphate kinase: thiL (OI978_01630).

## Deoxyribonucleotide biosynthesis, ADP/GDP/CDP/UDP => dATP/dGTP/dCTP/dUTP (module M00053, complete in this genome)
1) ADP <=> dADP. dADP + Thioredoxin disulfide + H2O <=> Thioredoxin + ADP (R02017, EC 1.17.4.1). Catalysed by ribonucleoside-diphosphate reductase alpha chain: nrdE (OI978_12810), nrdA (OI978_15540); ribonucleoside-diphosphate reductase beta chain: nrdF (OI978_12805), nrdB (OI978_15535).
2) dADP <=> dATP. ATP + dADP <=> ADP + dATP (R01137, EC 2.7.4.6). Catalysed by nucleoside-diphosphate kinase: ndk (OI978_13565).
3) New starting compound: GDP <=> dGDP. dGDP + Thioredoxin disulfide + H2O <=> GDP + Thioredoxin (R02019, EC 1.17.4.1). Catalysed by ribonucleoside-diphosphate reductase alpha chain: nrdE, nrdA; ribonucleoside-diphosphate reductase beta chain: nrdF, nrdB.
4) dGDP <=> dGTP. ATP + dGDP <=> ADP + dGTP (R01857, EC 2.7.4.6). Catalysed by nucleoside-diphosphate kinase: ndk.
5) New starting compound: CDP <=> dCDP. dCDP + Thioredoxin disulfide + H2O <=> Thioredoxin + CDP (R02024, EC 1.17.4.1). Catalysed by ribonucleoside-diphosphate reductase alpha chain: nrdE, nrdA; ribonucleoside-diphosphate reductase beta chain: nrdF, nrdB.
6) dCDP <=> dCTP. ATP + dCDP <=> ADP + dCTP (R02326, EC 2.7.4.6). Catalysed by nucleoside-diphosphate kinase: ndk.
7) New starting compound: UDP <=> dUDP. dUDP + Thioredoxin disulfide + H2O <=> Thioredoxin + UDP (R02018, EC 1.17.4.1). Catalysed by ribonucleoside-diphosphate reductase alpha chain: nrdE, nrdA; ribonucleoside-diphosphate reductase beta chain: nrdF, nrdB.
8) dUDP <=> dUTP. ATP + dUDP <=> ADP + dUTP (R02331, EC 2.7.4.6). Catalysed by nucleoside-diphosphate kinase: ndk.

## Gluconeogenesis, oxaloacetate => fructose-6P (module M00003, complete in this genome)
1) Oxaloacetate <=> Phosphoenolpyruvate. ATP + Oxaloacetate <=> ADP + Phosphoenolpyruvate + CO2 (R00341, EC 4.1.1.49). Catalysed by phosphoenolpyruvate carboxykinase (ATP): pckA (OI978_07955), pckA (OI978_22720).
2) Phosphoenolpyruvate <=> 2-Phospho-D-glycerate. Reaction R00658 (eno), as in step 9 of module M00001.
3) 2-Phospho-D-glycerate <=> 3-Phospho-D-glycerate. Reaction R01518 (gpmA, gpmM, gpmB), as in step 8 of module M00001.
4) 3-Phospho-D-glycerate <=> 3-Phospho-D-glyceroyl phosphate. Reaction R01512 (pgk), as in step 7 of module M00001.
5) 3-Phospho-D-glyceroyl phosphate <=> D-Glyceraldehyde 3-phosphate. Reaction R01061 (gap, gapA), as in step 6 of module M00001.
6) D-Glyceraldehyde 3-phosphate <=> Glycerone phosphate. Reaction R01015 (tpiA), as in step 5 of module M00001.
7) Glycerone phosphate + D-Glyceraldehyde 3-phosphate <=> D-Fructose 1,6-bisphosphate. Reaction R01068 (fbaA, fbaB), as in step 4 of module M00001.
8) D-Fructose 1,6-bisphosphate <=> D-Fructose 6-phosphate. D-Fructose 1,6-bisphosphate + H2O <=> D-Fructose 6-phosphate + Orthophosphate (R00762, EC 3.1.3.11). Catalysed by fructose-1,6-bisphosphatase II: glpX (OI978_07095); fructose-1,6-bisphosphatase I: fbp (OI978_04575).

## Siroheme biosynthesis, glutamyl-tRNA => siroheme (module M00846, complete in this genome)
1) L-Glutamyl-tRNA(Glu) <=> (S)-4-Amino-5-oxopentanoate. Reaction R04109 (hemA), as in step 2 of module M00121.
2) (S)-4-Amino-5-oxopentanoate <=> 5-Aminolevulinate. Reaction R02272 (hemL), as in step 3 of module M00121.
3) 5-Aminolevulinate <=> Porphobilinogen. Reaction R00036 (hemB), as in step 4 of module M00121.
4) Porphobilinogen <=> Hydroxymethylbilane. Reaction R00084 (hemC), as in step 5 of module M00121.
5) Hydroxymethylbilane <=> Uroporphyrinogen III. Reaction R03165 (hemD), as in step 6 of module M00121.
6) Uroporphyrinogen III <=> Precorrin 2. 2 S-Adenosyl-L-methionine + Uroporphyrinogen III <=> 2 S-Adenosyl-L-homocysteine + Precorrin 2 (R03194, EC 2.1.1.107). Catalysed by uroporphyrin-III C-methyltransferase / precorrin-2 dehydrogenase / sirohydrochlorin ferrochelatase: cysG (OI978_02665), cysG (OI978_08050); uroporphyrin-III C-methyltransferase: hemX (OI978_05695).
7) Precorrin 2 <=> Sirohydrochlorin. Precorrin 2 + NAD+ <=> Sirohydrochlorin + NADH + H+ (R03947, EC 1.3.1.76). Catalysed by uroporphyrin-III C-methyltransferase / precorrin-2 dehydrogenase / sirohydrochlorin ferrochelatase: cysG.
8) Sirohydrochlorin <=> Siroheme. Siroheme + 2 H+ <=> Fe2+ + Sirohydrochlorin (R02864, EC 4.99.1.4). Catalysed by uroporphyrin-III C-methyltransferase / precorrin-2 dehydrogenase / sirohydrochlorin ferrochelatase: cysG.

## Ubiquinone biosynthesis, O2-independent, prokaryotes, chorismate (+ polyprenyl-PP) => ubiquinol (module M00989, complete in this genome)
1) Chorismate <=> 4-Hydroxybenzoate. Reaction R01302 (ubiC), as in step 1 of module M00117.
2) 4-Hydroxybenzoate + all-trans-Polyprenyl diphosphate <=> 4-Hydroxy-3-polyprenylbenzoate. Reaction R05000 (ubiA), as in step 2 of module M00117.
3) 4-Hydroxy-3-polyprenylbenzoate <=> 2-Polyprenylphenol. Reaction R04985 (ubiD, OI978_15235), as in step 3 of module M00117.
4) 2-Polyprenylphenol <=> 2-Polyprenyl-6-hydroxyphenol. 2-Polyprenylphenol + Prephenate + Acceptor <=> 2-Polyprenyl-6-hydroxyphenol + Phenylpyruvate + CO2 + Reduced acceptor (R13439, EC 1.97.1.15). Catalysed by 2-(all-trans-polyprenyl)phenol 6-hydroxylase (prephenate) UbiU: OI978_04355; 2-(all-trans-polyprenyl)phenol 6-hydroxylase (prephenate) UbiV: OI978_04360.
5) 2-Polyprenyl-6-hydroxyphenol <=> 2-Polyprenyl-6-methoxyphenol. Reaction R08769 (ubiG), as in step 5 of module M00117.
6) 2-Polyprenyl-6-methoxyphenol <=> 2-Methoxy-6-all-trans-polyprenyl-1,4-benzoquinol. 2-Polyprenyl-6-methoxyphenol + Prephenate + Acceptor <=> 2-Methoxy-6-all-trans-polyprenyl-1,4-benzoquinol + Phenylpyruvate + CO2 + Reduced acceptor (R13440, EC 1.97.1.15). Catalysed by 2-(all-trans-polyprenyl)phenol 6-hydroxylase (prephenate) UbiU: OI978_04355; 2-(all-trans-polyprenyl)phenol 6-hydroxylase (prephenate) UbiV: OI978_04360.
7) 2-Methoxy-6-all-trans-polyprenyl-1,4-benzoquinol <=> 5-Methoxy-2-methyl-3-(all-trans-polyprenyl)benzene-1,4-diol. Reaction R09737 (ubiE), as in step 7 of module M00117.
8) 5-Methoxy-2-methyl-3-(all-trans-polyprenyl)benzene-1,4-diol <=> 3-Demethylubiquinol. 5-Methoxy-2-methyl-3-(all-trans-polyprenyl)benzene-1,4-diol + Prephenate + Acceptor <=> 3-Demethylubiquinol + Phenylpyruvate + CO2 + Reduced acceptor (R13441, EC 1.97.1.15). Catalysed by 2-(all-trans-polyprenyl)phenol 6-hydroxylase (prephenate) UbiU: OI978_04355; 2-(all-trans-polyprenyl)phenol 6-hydroxylase (prephenate) UbiV: OI978_04360.
9) 3-Demethylubiquinol <=> Ubiquinol. Reaction R12657 (ubiG), as in step 9 of module M00117.

## PreQ1 biosynthesis, GTP => 7-Aminomethyl-7-deazaguanine (module M00988, complete in this genome)
1) GTP <=> Formamidopyrimidine nucleoside triphosphate. Reaction R00428 (folE, folE2), as in step 1 of module M00126.
2) Formamidopyrimidine nucleoside triphosphate <=> 2,5-Diaminopyrimidine nucleoside triphosphate. Reaction R05046 (folE, folE2), as in step 2 of module M00126.
3) 2,5-Diaminopyrimidine nucleoside triphosphate <=> 2,5-Diamino-6-(5'-triphosphoryl-3',4'-trihydroxy-2'-oxopentyl)-amino-4-oxopyrimidine. Reaction R05048 (folE, folE2), as in step 3 of module M00126.
4) 2,5-Diamino-6-(5'-triphosphoryl-3',4'-trihydroxy-2'-oxopentyl)-amino-4-oxopyrimidine <=> 7,8-Dihydroneopterin 3'-triphosphate. Reaction R04639 (folE, folE2), as in step 4 of module M00126.
5) 7,8-Dihydroneopterin 3'-triphosphate <=> 6-Carboxy-5,6,7,8-tetrahydropterin. 7,8-Dihydroneopterin 3'-triphosphate + H2O <=> 6-Carboxy-5,6,7,8-tetrahydropterin + Acetaldehyde + Triphosphate (R09959, EC 4.1.2.50). Catalysed by 6-pyruvoyltetrahydropterin/6-carboxytetrahydropterin synthase: queD (OI978_02690).
6) 6-Carboxy-5,6,7,8-tetrahydropterin <=> 7-Carboxy-7-carbaguanine. 6-Carboxy-5,6,7,8-tetrahydropterin <=> 7-Carboxy-7-carbaguanine + Ammonia (R10002, EC 4.3.99.3). Catalysed by 7-carboxy-7-deazaguanine synthase: queE (OI978_02695).
7) 7-Carboxy-7-carbaguanine <=> 7-Cyano-7-carbaguanine. 2 ATP + Ammonia + 7-Carboxy-7-carbaguanine <=> 2 AMP + 2 Diphosphate + 7-Cyano-7-carbaguanine (R09978, EC 6.3.4.20). Catalysed by 7-cyano-7-deazaguanine synthase: queC (OI978_01485).
8) 7-Cyano-7-carbaguanine <=> 7-Aminomethyl-7-carbaguanine. 7-Aminomethyl-7-carbaguanine + 2 NADP+ <=> 7-Cyano-7-carbaguanine + 2 NADPH + 2 H+ (R07605, EC 1.7.1.13). Catalysed by 7-cyano-7-deazaguanine reductase: queF (OI978_10050), queF (OI978_12390).

## Methylcitrate cycle (module M00982, complete in this genome)
1) Oxaloacetate + Propanoyl-CoA <=> 2-Methylcitrate. 2-Methylcitrate + CoA <=> Propanoyl-CoA + Oxaloacetate + H2O (R00931, EC 2.3.3.5). Catalysed by 2-methylcitrate synthase: prpC.
2) 2-Methylcitrate <=> 2-Methyl-trans-aconitate. Reaction R11263. No gene is listed for this step.
3) 2-Methyl-trans-aconitate <=> (Z)-But-2-ene-1,2,3-tricarboxylate. Reaction R11264. No gene is listed for this step.
Alternative to steps 2-3: 2-Methylcitrate <=> (Z)-But-2-ene-1,2,3-tricarboxylate. 2-Methylcitrate <=> (Z)-But-2-ene-1,2,3-tricarboxylate + H2O (R04424, EC 4.2.1.79). Catalysed by 2-methylcitrate dehydratase: OI978_26510.
4) (Z)-But-2-ene-1,2,3-tricarboxylate <=> (2S,3R)-3-Hydroxybutane-1,2,3-tricarboxylate. (2S,3R)-3-Hydroxybutane-1,2,3-tricarboxylate <=> (Z)-But-2-ene-1,2,3-tricarboxylate + H2O (R04425, EC 4.2.1.99). Catalysed by aconitate hydratase 2 / 2-methylisocitrate dehydratase: acnB; aconitate hydratase A / 2-methylisocitrate dehydratase: acnA.
5) (2S,3R)-3-Hydroxybutane-1,2,3-tricarboxylate <=> Succinate. (2S,3R)-3-Hydroxybutane-1,2,3-tricarboxylate <=> Pyruvate + Succinate (R00409, EC 4.1.3.30). Catalysed by isocitrate/methylisocitrate lyase: aceA (OI978_08550); methylisocitrate lyase: prpB (OI978_26520).
6) Succinate <=> Fumarate. Reaction R02164 (sdhA, OI978_00335, sdhC, sdhD, frdA, OI978_04835, frdC, frdD), as in step 8 of module M00009.
7) Fumarate <=> (S)-Malate. Reaction R01082 (fumA, fumC), as in step 9 of module M00009.
8) (S)-Malate <=> Oxaloacetate. Reaction R00342 (mdh), as in step 10 of module M00009. Alternatively: Reaction R00361 (OI978_26205), as in step 10 of module M00009.

## Shikimate pathway, phosphoenolpyruvate + erythrose-4P => chorismate (module M00022, complete in this genome)
1) Phosphoenolpyruvate + D-Erythrose 4-phosphate <=> 2-Dehydro-3-deoxy-D-arabino-heptonate 7-phosphate. Phosphoenolpyruvate + D-Erythrose 4-phosphate + H2O <=> 2-Dehydro-3-deoxy-D-arabino-heptonate 7-phosphate + Orthophosphate (R01826, EC 2.5.1.54). Catalysed by 3-deoxy-7-phosphoheptulonate synthase: aroG (OI978_00185), OI978_02400, OI978_22245.
2) 2-Dehydro-3-deoxy-D-arabino-heptonate 7-phosphate <=> 3-Dehydroquinate. 2-Dehydro-3-deoxy-D-arabino-heptonate 7-phosphate <=> 3-Dehydroquinate + Orthophosphate (R03083, EC 4.2.3.4). Catalysed by 3-dehydroquinate synthase: aroB (OI978_08020).
3) 3-Dehydroquinate <=> 3-Dehydroshikimate. 3-Dehydroquinate <=> 3-Dehydroshikimate + H2O (R03084, EC 4.2.1.10). Catalysed by 3-dehydroquinate dehydratase II: aroQ (OI978_08950).
4) 3-Dehydroshikimate <=> Shikimate. Shikimate + NADP+ <=> 3-Dehydroshikimate + NADPH + H+ (R02413, EC 1.1.1.25). Catalysed by shikimate dehydrogenase: aroE (OI978_08500).
5) Shikimate <=> Shikimate 3-phosphate. ATP + Shikimate <=> ADP + Shikimate 3-phosphate (R02412, EC 2.7.1.71). Catalysed by shikimate kinase: aroL (OI978_01795), aroK (OI978_08015).
6) Shikimate 3-phosphate <=> 5-O-(1-Carboxyvinyl)-3-phosphoshikimate. Phosphoenolpyruvate + Shikimate 3-phosphate <=> Orthophosphate + 5-O-(1-Carboxyvinyl)-3-phosphoshikimate (R03460, EC 2.5.1.19). Catalysed by 3-phosphoshikimate 1-carboxyvinyltransferase: aroA (OI978_24960).
7) 5-O-(1-Carboxyvinyl)-3-phosphoshikimate <=> Chorismate. 5-O-(1-Carboxyvinyl)-3-phosphoshikimate <=> Chorismate + Orthophosphate (R01714, EC 4.2.3.5). Catalysed by chorismate synthase: aroC (OI978_15040).

## NAD biosynthesis, aspartate => quinolinate => NAD (module M00115, complete in this genome)
1) L-Aspartate <=> Iminoaspartate. L-Aspartate + Oxygen <=> Iminoaspartate + Hydrogen peroxide (R00481, EC 1.4.3.16). Catalysed by L-aspartate oxidase: nadB (OI978_13285). Alternatively: L-Aspartate + NAD+ <=> Iminoaspartate + NADH + H+ (R07410, EC 1.4.1.21). Catalysed by aspartate dehydrogenase: OI978_11040. Alternatively: L-Aspartate + NADP+ <=> Iminoaspartate + NADPH + H+ (R07407, EC 1.4.1.21). Catalysed by aspartate dehydrogenase: OI978_11040.
2) Iminoaspartate <=> Quinolinate. Quinolinate + 2 H2O + Orthophosphate <=> Iminoaspartate + Glycerone phosphate (R04292, EC 2.5.1.72). Catalysed by quinolinate synthase: nadA (OI978_00210).
3) Quinolinate <=> Nicotinate D-ribonucleotide. Nicotinate D-ribonucleotide + Diphosphate + CO2 <=> Quinolinate + 5-Phospho-alpha-D-ribose 1-diphosphate (R03348, EC 2.4.2.19). Catalysed by nicotinate-nucleotide pyrophosphorylase (carboxylating): nadC (OI978_02855).
4) Nicotinate D-ribonucleotide <=> Deamino-NAD+. ATP + Nicotinate D-ribonucleotide <=> Diphosphate + Deamino-NAD+ (R03005, EC 2.7.7.1, 2.7.7.18). Catalysed by nicotinate-nucleotide adenylyltransferase: nadD (OI978_00665); HTH-type transcriptional regulator, transcriptional repressor of NAD biosynthesis genes: nadR (OI978_03405).
5) Deamino-NAD+ <=> NAD+. ATP + Deamino-NAD+ + L-Glutamine + H2O <=> AMP + Diphosphate + NAD+ + L-Glutamate (R00257, EC 6.3.5.1). Catalysed by NAD+ synthase (glutamine-hydrolysing): OI978_13415.

## Pyridoxal phosphate biosynthesis, erythrose-4P => pyridoxal-P (module M00124, complete in this genome)
1) D-Erythrose 4-phosphate <=> 4-Phospho-D-erythronate. D-Erythrose 4-phosphate + NAD+ + H2O <=> 4-Phospho-D-erythronate + NADH + H+ (R01825, EC 1.2.1.72). Catalysed by D-erythrose 4-phosphate dehydrogenase: epd (OI978_11130).
2) 4-Phospho-D-erythronate <=> 2-Oxo-3-hydroxy-4-phosphobutanoate. 4-Phospho-D-erythronate + NAD+ <=> 2-Oxo-3-hydroxy-4-phosphobutanoate + NADH + H+ (R04210, EC 1.1.1.290). Catalysed by erythronate-4-phosphate dehydrogenase: pdxB (OI978_15190).
3) 2-Oxo-3-hydroxy-4-phosphobutanoate <=> O-Phospho-4-hydroxy-L-threonine. O-Phospho-4-hydroxy-L-threonine + 2-Oxoglutarate <=> 2-Oxo-3-hydroxy-4-phosphobutanoate + L-Glutamate (R05085, EC 2.6.1.52). Catalysed by phosphoserine aminotransferase: serC (OI978_24965).
4) O-Phospho-4-hydroxy-L-threonine <=> 2-Amino-3-oxo-4-phosphonooxybutyrate. O-Phospho-4-hydroxy-L-threonine + NAD+ <=> 2-Amino-3-oxo-4-phosphonooxybutyrate + NADH + H+ (R05681, EC 1.1.1.262). Catalysed by 4-hydroxythreonine-4-phosphate dehydrogenase: pdxA (OI978_03130), pdxA (OI978_25495).
5) 2-Amino-3-oxo-4-phosphonooxybutyrate <=> 3-Amino-2-oxopropyl phosphate. 2-Amino-3-oxo-4-phosphonooxybutyrate <=> 3-Amino-2-oxopropyl phosphate + CO2 (R07406, EC 1.1.1.262). Catalysed by 4-hydroxythreonine-4-phosphate dehydrogenase: pdxA.
6) 3-Amino-2-oxopropyl phosphate <=> Pyridoxine phosphate. 3-Amino-2-oxopropyl phosphate + 1-Deoxy-D-xylulose 5-phosphate <=> Pyridoxine phosphate + Orthophosphate + 2 H2O (R05838, EC 2.6.99.2). Catalysed by pyridoxine 5-phosphate synthase: pdxJ (OI978_13340).
7) Pyridoxine phosphate <=> Pyridoxal phosphate. Pyridoxine phosphate + Oxygen <=> Hydrogen peroxide + Pyridoxal phosphate (R00278, EC 1.4.3.5). Catalysed by pyridoxamine 5'-phosphate oxidase: pdxH (OI978_19225).

## UDP-MurNAc biosynthesis, Fru-6P => UDP-MurNAc (module M00995, complete in this genome)
1) D-Fructose 6-phosphate <=> D-Glucosamine 6-phosphate. L-Glutamine + D-Fructose 6-phosphate <=> L-Glutamate + D-Glucosamine 6-phosphate (R00768, EC 2.6.1.16). Catalysed by glutamine---fructose-6-phosphate transaminase (isomerizing): glmS (OI978_06530).
2) D-Glucosamine 6-phosphate <=> alpha-D-Glucosamine 1-phosphate. alpha-D-Glucosamine 1-phosphate <=> D-Glucosamine 6-phosphate (R02060, EC 5.4.2.10). Catalysed by phosphoglucosamine mutase: glmM (OI978_04470).
3) alpha-D-Glucosamine 1-phosphate <=> N-Acetyl-alpha-D-glucosamine 1-phosphate. Acetyl-CoA + alpha-D-Glucosamine 1-phosphate <=> CoA + N-Acetyl-alpha-D-glucosamine 1-phosphate (R05332, EC 2.3.1.157). Catalysed by bifunctional UDP-N-acetylglucosamine pyrophosphorylase / glucosamine-1-phosphate N-acetyltransferase: glmU (OI978_06535).
4) N-Acetyl-alpha-D-glucosamine 1-phosphate <=> UDP-N-acetyl-alpha-D-glucosamine. UTP + N-Acetyl-alpha-D-glucosamine 1-phosphate <=> Diphosphate + UDP-N-acetyl-alpha-D-glucosamine (R00416, EC 2.7.7.23). Catalysed by bifunctional UDP-N-acetylglucosamine pyrophosphorylase / glucosamine-1-phosphate N-acetyltransferase: glmU.
5) UDP-N-acetyl-alpha-D-glucosamine <=> UDP-N-acetyl-3-(1-carboxyvinyl)-D-glucosamine. Phosphoenolpyruvate + UDP-N-acetyl-alpha-D-glucosamine <=> UDP-N-acetyl-3-(1-carboxyvinyl)-D-glucosamine + Orthophosphate (R00660, EC 2.5.1.7). Catalysed by UDP-N-acetylglucosamine 1-carboxyvinyltransferase: murA (OI978_09255).
6) UDP-N-acetyl-3-(1-carboxyvinyl)-D-glucosamine <=> UDP-N-acetylmuramate. UDP-N-acetylmuramate + NAD+ <=> UDP-N-acetyl-3-(1-carboxyvinyl)-D-glucosamine + NADH + H+ (R03191, EC 1.3.1.98). Catalysed by UDP-N-acetylmuramate dehydrogenase: murB (OI978_05245). Alternatively: UDP-N-acetylmuramate + NADP+ <=> UDP-N-acetyl-3-(1-carboxyvinyl)-D-glucosamine + NADPH + H+ (R03192, EC 1.3.1.98). Catalysed by UDP-N-acetylmuramate dehydrogenase: murB.

## De novo pyrimidine biosynthesis, glutamine (+ PRPP) => UMP (module M00051, complete in this genome)
1) L-Glutamine <=> Carbamoyl phosphate. 2 ATP + L-Glutamine + HCO3- + H2O <=> 2 ADP + Orthophosphate + L-Glutamate + Carbamoyl phosphate (R00575, EC 6.3.5.5). Catalysed by carbamoyl-phosphate synthase large subunit: carB (OI978_03185); carbamoyl-phosphate synthase small subunit: carA (OI978_03190).
2) Carbamoyl phosphate <=> N-Carbamoyl-L-aspartate. Carbamoyl phosphate + L-Aspartate <=> Orthophosphate + N-Carbamoyl-L-aspartate (R01397, EC 2.1.3.2). Catalysed by aspartate carbamoyltransferase catalytic subunit: pyrB (OI978_04180); aspartate carbamoyltransferase regulatory subunit: pyrI (OI978_04185).
3) N-Carbamoyl-L-aspartate <=> (S)-Dihydroorotate. (S)-Dihydroorotate + H2O <=> N-Carbamoyl-L-aspartate (R01993, EC 3.5.2.3). Catalysed by dihydroorotase: OI978_09140, pyrC (OI978_23750).
4) (S)-Dihydroorotate <=> Orotate. (S)-Dihydroorotate + Quinone <=> Orotate + Hydroquinone (R01868, EC 1.3.5.2). Catalysed by dihydroorotate dehydrogenase: pyrD (OI978_24775).
5) Orotate + 5-Phospho-alpha-D-ribose 1-diphosphate <=> Orotidine 5'-phosphate. Orotidine 5'-phosphate + Diphosphate <=> Orotate + 5-Phospho-alpha-D-ribose 1-diphosphate (R01870, EC 2.4.2.10). Catalysed by orotate phosphoribosyltransferase: pyrE (OI978_06850).
6) Orotidine 5'-phosphate <=> UMP. Orotidine 5'-phosphate <=> UMP + CO2 (R00965, EC 4.1.1.23). Catalysed by orotidine-5'-phosphate decarboxylase: pyrF (OI978_21960).

## Glyoxylate cycle (module M00012, complete in this genome)
1) Acetyl-CoA + Oxaloacetate <=> Citrate. Reaction R00351 (OI978_00355, prpC), as in step 1 of module M00009.
2) Citrate <=> cis-Aconitate. Reaction R01325 (acnA, acnB), as in step 2 of module M00009.
3) cis-Aconitate <=> Isocitrate. Reaction R01900 (acnA, acnB), as in step 2 of module M00009.
4) Isocitrate <=> Glyoxylate. Isocitrate <=> Succinate + Glyoxylate (R00479, EC 4.1.3.1). Catalysed by isocitrate/methylisocitrate lyase: aceA.
5) Acetyl-CoA + Glyoxylate <=> (S)-Malate. (S)-Malate + CoA <=> Acetyl-CoA + H2O + Glyoxylate (R00472, EC 2.3.3.9). Catalysed by malate synthase: aceB (OI978_08545).
6) (S)-Malate <=> Oxaloacetate. Reaction R00342 (mdh), as in step 10 of module M00009.

## Und-P-alpha-L-Ara4N biosynthesis, UDP-Glc => UDP-L-Ara4FN => Und-P-alpha-L-Ara4N (module M00761, complete in this genome)
1) UDP-glucose <=> UDP-glucuronate. UDP-glucose + H2O + 2 NAD+ <=> UDP-glucuronate + 2 NADH + 2 H+ (R00286, EC 1.1.1.22). Catalysed by UDPglucose 6-dehydrogenase: OI978_18960.
2) UDP-glucuronate <=> UDP-L-Ara4O. UDP-glucuronate + NAD+ <=> UDP-L-Ara4O + CO2 + NADH + H+ (R07658, EC 1.1.1.305). Catalysed by UDP-4-amino-4-deoxy-L-arabinose formyltransferase / UDP-glucuronic acid dehydrogenase (UDP-4-keto-hexauronic acid decarboxylating): arnA (OI978_22325).
3) UDP-L-Ara4O <=> UDP-L-Ara4N. UDP-L-Ara4O + L-Glutamate <=> UDP-L-Ara4N + 2-Oxoglutarate (R07659, EC 2.6.1.87). Catalysed by UDP-4-amino-4-deoxy-L-arabinose-oxoglutarate aminotransferase: arnB (OI978_22335).
4) UDP-L-Ara4N <=> UDP-L-Ara4FN. 10-Formyltetrahydrofolate + UDP-L-Ara4N <=> Tetrahydrofolate + UDP-L-Ara4FN (R07660, EC 2.1.2.13). Catalysed by UDP-4-amino-4-deoxy-L-arabinose formyltransferase / UDP-glucuronic acid dehydrogenase (UDP-4-keto-hexauronic acid decarboxylating): arnA.
5) UDP-L-Ara4FN <=> Undecaprenyl phosphate alpha-L-Ara4FN. UDP-L-Ara4FN + di-trans,poly-cis-Undecaprenyl phosphate <=> Undecaprenyl phosphate alpha-L-Ara4FN + UDP (R07661, EC 2.4.2.53). Catalysed by undecaprenyl-phosphate 4-deoxy-4-formamido-L-arabinose transferase: arnC (OI978_22330).
6) Undecaprenyl phosphate alpha-L-Ara4FN <=> Undecaprenyl phosphate alpha-L-Ara4N. Undecaprenyl phosphate alpha-L-Ara4FN + H2O <=> Undecaprenyl phosphate alpha-L-Ara4N + Formate (R07662, EC 3.5.1.-). Catalysed by undecaprenyl phosphate-alpha-L-ara4FN deformylase: arnD (OI978_22320).

## Nicotinate degradation, nicotinate => fumarate (module M00622, complete in this genome)
1) Nicotinate <=> 6-Hydroxynicotinate. Nicotinate + H2O + 2 Ferricytochrome <=> 6-Hydroxynicotinate + 2 Ferrocytochrome + 2 H+ (R09473, EC 1.17.2.1). Catalysed by nicotinate dehydrogenase subunit A: OI978_19660; nicotinate dehydrogenase subunit B: OI978_19665.
2) 6-Hydroxynicotinate <=> 2,5-Dihydroxypyridine. 6-Hydroxynicotinate + NADH + Oxygen + H+ <=> 2,5-Dihydroxypyridine + NAD+ + CO2 + H2O (R08764, EC 1.14.13.114). Catalysed by 6-hydroxynicotinate 3-monooxygenase: OI978_19645.
3) 2,5-Dihydroxypyridine <=> N-Formylmaleamic acid. 2,5-Dihydroxypyridine + Oxygen <=> N-Formylmaleamic acid (R09125, EC 1.13.11.9). Catalysed by 2,5-dihydroxypyridine 5,6-dioxygenase: OI978_19650.
4) N-Formylmaleamic acid <=> Maleamate. N-Formylmaleamic acid + H2O <=> Maleamate + Formate (R09126, EC 3.5.1.106). Catalysed by N-formylmaleamate deformylase: OI978_19640.
5) Maleamate <=> Maleic acid. Maleic acid + Ammonia <=> Maleamate + H2O (R03540, EC 3.5.1.107). Catalysed by maleamate amidohydrolase: OI978_19630.
6) Maleic acid <=> Fumarate (R01087, EC 5.2.1.1). Catalysed by maleate isomerase: OI978_19635.

## Pyrimidine deoxyribonucleotide biosynthesis, UDP => dTTP (module M00938, complete in this genome)
1) UDP <=> dUDP. Reaction R02018 (nrdE, nrdA, nrdF, nrdB), as in step 7 of module M00053.
2) dUDP <=> dUTP. Reaction R02331 (ndk), as in step 8 of module M00053.
3) dUTP <=> dUMP. dUTP + H2O <=> dUMP + Diphosphate (R02100, EC 3.6.1.23). Catalysed by dUTP diphosphatase: dut (OI978_06860).
4) dUMP <=> dTMP. dUMP + 5,10-Methylenetetrahydrofolate <=> Dihydrofolate + dTMP (R02101, EC 2.1.1.45). Catalysed by thymidylate synthase: thyA (OI978_12270).
5) dTMP <=> dTDP. ATP + dTMP <=> ADP + dTDP (R02094, EC 2.7.4.9). Catalysed by dTMP kinase: tmk (OI978_23675).
6) dTDP <=> dTTP. ATP + dTDP <=> ADP + dTTP (R02093, EC 2.7.4.6). Catalysed by nucleoside-diphosphate kinase: ndk.

## Ornithine biosynthesis, glutamate => ornithine (module M00028, complete in this genome)
1) L-Glutamate <=> N-Acetyl-L-glutamate. Acetyl-CoA + L-Glutamate <=> CoA + N-Acetyl-L-glutamate (R00259, EC 2.3.1.1). Catalysed by amino-acid N-acetyltransferase: argA (OI978_12315).
2) N-Acetyl-L-glutamate <=> N-Acetyl-L-glutamate 5-phosphate. ATP + N-Acetyl-L-glutamate <=> ADP + N-Acetyl-L-glutamate 5-phosphate (R02649, EC 2.7.2.8). Catalysed by acetylglutamate kinase: argB (OI978_07195).
3) N-Acetyl-L-glutamate 5-phosphate <=> N-Acetyl-L-glutamate 5-semialdehyde. N-Acetyl-L-glutamate 5-semialdehyde + Orthophosphate + NADP+ <=> N-Acetyl-L-glutamate 5-phosphate + NADPH + H+ (R03443, EC 1.2.1.38). Catalysed by N-acetyl-gamma-glutamyl-phosphate reductase: argC (OI978_07190).
4) N-Acetyl-L-glutamate 5-semialdehyde <=> N-Acetylornithine. N-Acetylornithine + 2-Oxoglutarate <=> N-Acetyl-L-glutamate 5-semialdehyde + L-Glutamate (R02283, EC 2.6.1.11). Catalysed by acetylornithine/N-succinyldiaminopimelate aminotransferase: OI978_08135.
